Pyrimidine catabolism in Bacillus subtilis subsp subtilis str JH642
Subsystem of AGORA2 Bacillus subtilis subsp subtilis str JH642, a genome-scale metabolic model of Bacillus subtilis subsp subtilis str JH642, version 2.01. It holds 12 reactions and 9 genes.

1. DCMP Deaminase, EC 3.5.4.12
   dCMP + H2O + H+ <-> dUMP + Ammonium  (cytosol)
   Genes: JH642_RS13915

2. 5-Nucleotidase (dUMP), EC 3.1.3.5, 3.1.3.89
   dUMP + H2O -> Deoxyuridine + phosphate  (cytosol)
   Genes: JH642_RS05165 or JH642_RS04370

3. NAD dependent dihydoorotic acid dehydrogenase
   (S)-dihydroorotate + NAD+ -> H+ + NADH + Orotate  (cytosol)
   Genes: 535025.4.2752_10.peg or 535025.4.2753_11.peg

4. DUTP Diphosphatase, EC 3.6.1.-, 3.6.1.23, 3.6.1.9
   dUTP + H2O -> dUMP + H+ + Diphosphate  (cytosol)
   Genes: JH642_RS11010 or JH642_RS09690

5. 5-Nucleotidase (UMP), EC 3.1.3.5
   H2O + UMP -> phosphate + Uridine  (cytosol)
   Genes: JH642_RS04370 or JH642_RS05165

6. Pyrimidine-Nucleoside Phosphorylase (Uracil), EC 2.4.2.2, 2.4.2.3
   phosphate + Uridine <-> alpha-D-Ribose 1-phosphate + uracil  (cytosol)
   Genes: JH642_RS21225

7. pyrimidine nucleoside phosphorylase cytosine, EC 2.4.2.2
   cytosine + alpha-D-Ribose 1-phosphate <-> Cytidine + phosphate  (cytosol)
   Genes: JH642_RS21225

8. Cytidine Deaminase, EC 3.5.4.5
   Cytidine + H2O + H+ -> Ammonium + Uridine  (cytosol)
   Genes: JH642_RS13765

9. 5-Nucleotidase (dCMP), EC 3.1.3.5, 3.1.3.89
   dCMP + H2O -> Deoxycytidine + phosphate  (cytosol)
   Genes: JH642_RS05165 or JH642_RS04370

10. Deoxycytidine Deaminase, EC 3.5.4.5
   Deoxycytidine + H2O + H+ -> Deoxyuridine + Ammonium  (cytosol)
   Genes: JH642_RS13765

11. 5-Nucleotidase (CMP), EC 3.1.3.5, 3.1.3.91
   CMP + H2O -> Cytidine + phosphate  (cytosol)
   Genes: JH642_RS05165 or JH642_RS04370

12. 5-Nucleotidase (dTMP), EC 3.1.3.35, 3.1.3.5, 3.1.3.89
   dTMP + H2O -> phosphate + Thymidine  (cytosol)
   Genes: JH642_RS05165 or JH642_RS04370